Terpenoid backbone biosynthesis in Fannyhessea vaginae
Subsystem of 82135.15 (emmamglass/ProbioticsAndWomensHealth), a genome-scale metabolic model of Fannyhessea vaginae. It holds 10 reactions and 9 genes.
The model file names no subsystems; reactions are grouped by the subsystem or pathway that their identifiers have in BiGG, VMH, KEGG or MetaCyc, so a group may be only a fragment of its pathway.
The model names genes by KEGG entries, such as ols:Olsu_0901. These are probably homologs, not this organism's own genes.

- 2-C-methyl-D-erythritol4-phosphate + NADP ⇌ 1-deoxy-D-xylulose5-phosphate + NADPH + H+ in the cytosol. 1-Deoxy-D-xylulose-5-phosphate isomeroreductase (EC 1.1.1.267), encoded by ols:Olsu_0901.
- 4--cytidine5-diphospho-2-C-methyl-D-erythritol + ATP ⇌ 2-phospho-4--cytidine5-diphospho-2-C-methyl-D-erythritol + ADP + H+ in the cytosol. Cdp-Me Kinase (EC 2.7.1.148), encoded by ols:Olsu_1679.
- 2-C-methyl-D-erythritol2-4-cyclodiphosphate + 2 H+ + 2 Reducedferredoxin ⇌ 1-Hydroxy-2-methyl-2-butenyl 4-diphosphate + H2O + 2 Oxidizedferredoxin in the cytosol. (E)-4-hydroxy-3-methylbut-2-en-1-yl-diphosphate:oxidized ferredoxin (EC 1.17.7.1), encoded by azz:DEW08_08080 or ols:Olsu_0903.
- NADH + H+ + 1-Hydroxy-2-methyl-2-butenyl 4-diphosphate → H2O + NAD + DMAPP in the cytosol. (E)-4-hydroxy-3-methylbut-2-en-1-yl diphosphate reductase (EC 1.17.1.2), encoded by ols:Olsu_0917 or sth:STH1670.
- DMAPP + Isopentenyldiphosphate → PPi + H+ + Geranyldiphosphate in the cytosol. (2E,6E)-farnesyl diphosphate synthetase (EC 2.5.1.1), encoded by apv:Apar_0345.
- Isopentenyldiphosphate + Geranyldiphosphate → Farnesyldiphosphate + PPi + H+ in the cytosol. (2E,6E)-farnesyl diphosphate synthase (EC 2.5.1.10), encoded by apv:Apar_0345.
- Isopentenyldiphosphate + Farnesyldiphosphate → Geranylgeranyl diphosphate + PPi + H+ in the cytosol. Trans,Trans-Farnesyl-Diphosphate:Isopentenyl-Diphosphate Farnesyltranstransferase (EC 2.5.1.29), encoded by apv:Apar_0345.
- NADPH + H+ + 1-Hydroxy-2-methyl-2-butenyl 4-diphosphate → H2O + NADP + Isopentenyldiphosphate in the cytosol. (E)-4-hydroxy-3-methylbut-2-en-1-yl diphosphate reductase (EC 1.17.1.2), encoded by ols:Olsu_0917 or sth:STH1670.
- trans,trans,cis-Geranylgeranyl diphosphate + 7 Isopentenyldiphosphate → 7 PPi + 7 H+ + Bactoprenyl diphosphate in the cytosol. Di-Trans,Poly-Cis-Decaprenyl-Diphosphate:Isopentenyl-Diphosphate (EC 2.5.1.31), encoded by apv:Apar_0709.
- CMP + 2-C-methyl-D-erythritol2-4-cyclodiphosphate → 2-phospho-4--cytidine5-diphospho-2-C-methyl-D-erythritol in the cytosol. 2-C-methyl-D-erythritol 2,4-cyclodiphosphate synthase (EC 4.6.1.12), encoded by ols:Olsu_1633.

Genes: ols:Olsu_0901, apv:Apar_0345, ols:Olsu_1679, azz:DEW08_08080, ols:Olsu_0903, ols:Olsu_1633, ols:Olsu_0917, sth:STH1670, apv:Apar_0709